Path2Models BMID000000141919: Steroid biosynthesis
Organism: Ralstonia pickettii (strain 12J)
3 reactions and 1 gene.
The model assigns no subsystems; reactions are grouped by the KEGG pathway of their KEGG reaction, so a group may be only a fragment of its pathway. Arrows are two-way because the pipeline did not curate directions.

reaction | equation | compartment | EC | gene rule | PMID
MNXR59177_i: farnesyl-diphosphate:farnesyl-diphosphate farnesyltransferase | 2 Farnesyl diphosphate ⇌ diphosphate(3-) + presqualene diphosphate | intracellular | 2.5.1.-, 2.5.1.103, 2.5.1.21, 2.5.1.96 | MetaCyc_GH94_1916_MONOMER | -
MNXR8602_i: presqualene-diphosphate diphosphate-lyase (reducing, squalene-forming) | H(+) + presqualene diphosphate + NADPH ⇌ diphosphate(3-) + squalene + NADP(+) | intracellular | 1.3.1.-, 1.3.1.96, 2.5.1.21 | MetaCyc_GH94_1916_MONOMER | -
MNXR4898_i: squalene,NADPH:oxygen oxidoreductase (2,3-epoxidizing) | H(+) + squalene + dioxygen + NADPH ⇌ (S)-2,3-epoxysqualene + H2O + NADP(+) | intracellular | 1.14.13.132, 1.14.99.7 | - | -